AGORA2 Escherichia coli 1 2741: Naphthalene degradation
Organism: Escherichia coli 1 2741
5 reactions and 6 genes.

reaction | equation | compartment | EC | gene rule | PMID
HSNOOX: salicylate,NADH:oxygen oxidoreductase | 4-Hydroxymethylsalicylate + 2 H+ + NADH + O2 -> 4-Hydroxymethylcatechol + CO2 + H2O + NAD+ | cytosol | 1.14.13.1 | WP_000170157.1 or WP_000170150.1 | -
MCREAOOX: salicylate,NADH:oxygen oxidoreductase | 2 H+ + m-Cresotic acid + NADH + O2 -> 4-Methylcatechol + CO2 + H2O + NAD+ | cytosol | 1.14.13.1 | WP_000170150.1 or WP_000170157.1 | -
NP2MSUCCS: Spore photoproduct lyase (EC 4.1.99.-) | 2-Methylnaphthalene + Fumarate -> Naphthyl-2-methyl-succinic acid | cytosol | 4.1.99.- | WP_001076992.1 | -
SNCOAT: Acetyl-CoA:acetoacetyl-CoA transferase, alpha subunit (EC 2.8.3.8) | Naphthyl-2-methyl-succinic acid + Succinyl-CoA <-> Naphthyl-2-methyl-succinyl-CoA + Succinate | cytosol | 2.8.3.- | (EC12741_RS16545 or EC12741_RS13675) and (EC12741_RS13675 or EC12741_RS16550) | -
SNOOX: salicylate,NADH:oxygen oxidoreductase | 3-Methylsalicylate + 2 H+ + NADH + O2 -> 3-Methylcatechol + CO2 + H2O + NAD+ | cytosol | 1.14.13.1 | WP_000170157.1 or WP_000170150.1 | -